Pathway: Cyanoamino acid metabolism - Candidatus Hodgkinia cicadicola Dsem
KEGG pathway hci00460
Organism: Candidatus Hodgkinia cicadicola Dsem (Prokaryotes > Bacteria > Alphaproteobacteria > Hodgkinia)
Projected from a reference pathway through KEGG orthologs, so not all of it need apply to this organism.
Only part of this genome's gene assignments is listed here.
Class: Metabolism > Metabolism of other amino acids

[Reactions]
- Glycine <=> L-Serine. 5,10-Methylenetetrahydrofolate + Glycine + H2O <=> Tetrahydrofolate + L-Serine (R00945, EC 2.1.2.1). Catalysed by glycine hydroxymethyltransferase: glyA (HCDSEM_135).
